# Biotin metabolism - Myxococcus sp. SDU36
KEGG pathway myk00780
Organism: Myxococcus sp. SDU36 (Prokaryotes > Bacteria > Myxococcota > Myxococcus)
Projected from a reference pathway through KEGG orthologs, so not all of it need apply to this organism.
Only part of this genome's gene assignments is listed here.
Class: Metabolism > Metabolism of cofactors and vitamins

[Biotin biosynthesis, pimeloyl-ACP/CoA => biotin (module M00123, partly present)]
1. Pimeloyl-[acyl-carrier protein] => 8-Amino-7-oxononanoate. Reaction R10124.
2. New starting compound: Pimeloyl-CoA => 8-Amino-7-oxononanoate. Reaction R03210.
3. 8-Amino-7-oxononanoate => 7,8-Diaminononanoate. S-Adenosyl-L-methionine + 8-Amino-7-oxononanoate <=> S-Adenosyl-4-methylthio-2-oxobutanoate + 7,8-Diaminononanoate (R03231, EC 2.6.1.62). Catalysed by adenosylmethionine---8-amino-7-oxononanoate aminotransferase: bioA (KGD87_28200).
4. 7,8-Diaminononanoate => Dethiobiotin. ATP + 7,8-Diaminononanoate + CO2 <=> ADP + Orthophosphate + Dethiobiotin (R03182, EC 6.3.3.3). Catalysed by dethiobiotin synthetase: bioD (KGD87_32945).
5. Dethiobiotin => Biotin. Dethiobiotin + Sulfur donor + 2 S-Adenosyl-L-methionine + 2 e- + 2 H+ <=> Biotin + 2 L-Methionine + 2 5'-Deoxyadenosine (R01078, EC 2.8.1.6). Catalysed by biotin synthase: bioB (KGD87_32935).

[Further reactions]
- 8-Amino-7-(carboxyamino)nonanoate => Dethiobiotin. 8-Amino-7-(carboxyamino)nonanoate + ATP <=> Dethiobiotin + ADP + Orthophosphate (R12934, EC 6.3.3.3). Catalysed by dethiobiotin synthetase: bioD.
